Cholesterol biosynthesis 1 (Bloch pathway) in Homo sapiens
Subsystem of UO_31 (SysBioChalmers/EnzymeConstrained_humanModels), a genome-scale metabolic model of Homo sapiens. It holds 27 reactions and 17 genes.

1. HMR_1440, EC 1.1.1.34
   2 H+ + HMG-CoA + 2 NADPH => (R)-mevalonate + CoA + 2 NADP+  (cytosol)
   Genes: HMGCR
   Evidence: PMID 10698924, 11108725, 12454262, 3745272, 3883347

2. HMR_1445, EC 2.7.1.36
   (R)-mevalonate + ATP => (R)-5-phosphomevalonate + ADP + H+  (cytosol)
   Genes: MVK
   Evidence: PMID 1377680, 14730012, 11108725, 11111075, 12121718, 17180682, 7904598

3. HMR_1448, EC 2.7.4.2
   (R)-5-diphosphomevalonate + ADP <=> (R)-5-phosphomevalonate + ATP  (cytosol)
   Genes: PMVK
   Evidence: PMID 16519518, 14729858, 10191291, 11108725, 12121718, 17180682, 8663599

4. HMR_1454, EC 5.3.3.2
   isopentenyl-pPP => dimethylallyl-PP  (cytosol)
   Genes: IDI1
   Evidence: PMID 8806705, 11108725, 12121718, 17180682

5. Farnesyl-Diphosphate:Farnesyl-Diphosphate Farnesyltransferase, EC 2.5.1.21
   PPi + presqualene-PP <=> 2 farnesyl-PP  (cytosol)
   Genes: FDFT1
   Evidence: PMID 10896663, 11108725, 1527001, 17180682, 7864626, 8509416

6. Presqualene-Diphosphate Diphosphate-Lyase (Reducing, Squalene-Forming), EC 2.5.1.21
   H+ + NADPH + presqualene-PP => NADP+ + PPi + squalene  (cytosol)
   Genes: FDFT1
   Evidence: PMID 10896663, 10449533, 1527001, 7864626, 8509416

7. HMR_1470, EC 1.14.13.132
   H+ + NADPH + O2 + squalene => H2O + NADP+ + squalene 2,3-oxide  (cytosol)
   Genes: SQLE
   Evidence: PMID 10666321, 10484604, 11108725, 7946524, 8993542

8. HMR_1473, EC 5.4.99.7
   squalene 2,3-oxide => lanosterol  (cytosol)
   Genes: LSS
   Evidence: PMID 8593458, 5918048, 10484604, 11108725, 7639730, 7946524, 8993542

9. Sterol 14Alpha-Demethylase, EC 1.14.13.70
   H+ + lanosterol + NADPH + O2 => 4,4-dimethyl-14alpha-hydroxymethyl-5alpha-cholesta-8,24-dien-3beta-ol + H2O + NADP+  (cytosol)
   Genes: CYP51A1

10. Sterol 14Alpha-Demethylase, EC 1.14.13.70
   4,4-dimethyl-14alpha-hydroxymethyl-5alpha-cholesta-8,24-dien-3beta-ol + H+ + NADPH + O2 => 4,4-dimethyl-14alpha-formyl-5alpha-cholesta-8,24-dien-3beta-ol + 2 H2O + NADP+  (cytosol)
   Genes: CYP51A1

11. Sterol 14Alpha-Demethylase, EC 1.14.13.70
   4,4-dimethyl-14alpha-formyl-5alpha-cholesta-8,24-dien-3beta-ol + NADPH + O2 => 4,4-dimethyl-5alpha-cholesta-8,14,24-trien-3beta-ol + formate + H2O + NADP+  (cytosol)
   Genes: CYP51A1
   Evidence: PMID 11111101

12. HMR_1484, EC 1.3.1.70
   4,4-dimethyl-5alpha-cholesta-8,14,24-trien-3beta-ol + H+ + NADPH => 14-demethyllanosterol + NADP+  (cytosol)
   Genes: LBR or TM7SF2
   Evidence: PMID 16784888, 11969204, 7946524

13. Methylsterol Monooxygenase, EC 1.14.13.72
   14-demethyllanosterol + H+ + NADPH + O2 => 4alpha-hydroxymethyl-4beta-methyl-5alpha-cholesta-8,24-dien-3beta-ol + H2O + NADP+  (cytosol)
   Genes: MSMO1

14. Methylsterol Monooxygenase, EC 1.14.13.72
   4alpha-hydroxymethyl-4beta-methyl-5alpha-cholesta-8,24-dien-3beta-ol + H+ + NADPH + O2 => 4alpha-formyl-4beta-methyl-5alpha-cholesta-8,24-dien-3beta-ol + 2 H2O + NADP+  (cytosol)
   Genes: MSMO1

15. Methylsterol Monooxygenase, EC 1.14.13.72
   4alpha-formyl-4beta-methyl-5alpha-cholesta-8,24-dien-3beta-ol + H+ + NADPH + O2 => 4alpha-carboxy-4beta-methyl-5alpha-cholesta-8,24-dien-3beta-ol + H2O + NADP+  (cytosol)
   Genes: MSMO1

16. 3Beta-Hydroxysteroid-4Alpha-Carboxylate 3-Dehydrogenase (Decarboxylating), EC 1.1.1.170
   4alpha-carboxy-4beta-methyl-5alpha-cholesta-8,24-dien-3beta-ol + NADP+ => 3-keto-4-methylzymosterol + CO2 + H+ + NADPH  (cytosol)
   Genes: NSDHL
   Evidence: PMID 10369263, 11969204, 12837764, 14506130, 7946524

17. 3Beta-Hydroxysteroid 3-Dehydrogenase, EC 1.1.1.270
   3-keto-4-methylzymosterol + 3 H+ + NADP+ <=> 4alpha-methylzymosterol + NADPH  (cytosol)
   Genes: HSD17B7
   Evidence: PMID 11969204, 10544267, 12732193, 12829805

18. Methylsterol Monooxygenase, EC 1.14.13.72
   4alpha-methylzymosterol + H+ + NADPH + O2 => 4alpha-hydroxymethyl-5alpha-cholesta-8,24-dien-3beta-ol + H2O + NADP+  (cytosol)
   Genes: MSMO1

19. Methylsterol Monooxygenase, EC 1.14.13.72
   4alpha-hydroxymethyl-5alpha-cholesta-8,24-dien-3beta-ol + H+ + NADPH + O2 => 4alpha-formyl-5alpha-cholesta-8,24-dien-3beta-ol + 2 H2O + NADP+  (cytosol)
   Genes: MSMO1

20. Methylsterol Monooxygenase, EC 1.14.13.72
   4alpha-formyl-5alpha-cholesta-8,24-dien-3beta-ol + H+ + NADPH + O2 => 4alpha-carboxy-5alpha-cholesta-8,24-dien-3beta-ol + H2O + NADP+  (cytosol)
   Genes: MSMO1

21. 3Beta-Hydroxysteroid-4Alpha-Carboxylate 3-Dehydrogenase (Decarboxylating), EC 1.1.1.170
   4alpha-carboxy-5alpha-cholesta-8,24-dien-3beta-ol + NADP+ => 5alpha-cholesta-8,24-dien-3-one + CO2 + H+ + NADPH  (cytosol)
   Genes: NSDHL
   Evidence: PMID 14506130

22. 3Beta-Hydroxysteroid 3-Dehydrogenase, EC 1.1.1.270
   5alpha-cholesta-8,24-dien-3-one + H+ + NADPH => NADP+ + zymosterol  (cytosol)
   Genes: HSD17B7
   Evidence: PMID 11969204

23. HMR_1512, EC 5.3.3.5
   zymosterol => 5alpha-cholesta-7,24-dien-3beta-ol  (cytosol)
   Genes: EBP
   Evidence: PMID 10391218, 10391219, 12133002, 2422166, 7946524

24. HMR 1516, EC 1.14.21.6
   5alpha-cholesta-7,24-dien-3beta-ol + H+ + NADPH + O2 => 7-dehydrodesmosterol + 2 H2O + NADP+  (cytosol)
   Genes: SC5D
   Evidence: PMID 12189593, 12812989, 11969204

25. HMR_1519, EC 1.3.1.21
   7-dehydrodesmosterol + H+ + NADPH => desmosterol + NADP+  (cytosol)
   Genes: DHCR7
   Evidence: PMID 9465114, 15670717, 11111101

26. HMR_1526, EC 1.3.1.72
   desmosterol + H+ + NADPH => cholesterol + NADP+  (cytosol)
   Genes: DHCR24
   Evidence: PMID 11519011, 15670717, 7946524, 9465114

27. HMR_1496, EC 1.1.1.170
   4alpha-carboxy-4beta-methyl-5alpha-cholesta-8,24-dien-3beta-ol + NAD+ => 3-keto-4-methylzymosterol + CO2 + H+ + NADH  (cytosol)
   Genes: NSDHL
   Evidence: PMID 14506130, 10369263, 11969204, 12837764, 7946524

Genes: HMGCR, MVK, PMVK, IDI1, FDFT1, SQLE, LSS, CYP51A1, LBR, TM7SF2, MSMO1, NSDHL, HSD17B7, EBP, SC5D, DHCR7, DHCR24